Lactobacillus saniviri JCM 17471 = DSM 24301 (Tjmoutinho/Lactobacillus): Pyrimidine metabolism
Organism: Lacticaseibacillus saniviri JCM 17471 = DSM 24301
45 reactions and 50 genes.
The model file names no subsystems; reactions are grouped by the subsystem or pathway that their identifiers have in BiGG, VMH, KEGG or MetaCyc, so a group may be only a fragment of its pathway.

1. ATP:CMP phosphotransferase, EC 2.7.4.14, 2.7.4.25
   ATP + CMP + H+ <=> ADP + CDP  (cytosol)
   Genes: 1293598_._3_._peg_._204

2. 2'-Deoxycytidine diphosphate:oxidized-thioredoxin 2'-oxidoreductase, EC 1.17.4.1
   CDP + trdrd => H2O + dCDP + trdox  (cytosol)
   Genes: (1293598_._3_._peg_._110 or 1293598_._3_._peg_._111) and 1293598_._3_._peg_._112 and 1293598_._3_._peg_._2975

3. ATP:dCDP phosphotransferase, EC 2.7.4.6
   ATP + dCDP <=> ADP + dCTP  (cytosol)
   Genes: 1293598_._3_._peg_._3037

4. dCTP aminohydrolase (dUMP-forming), EC 3.5.4.30
   2 H2O + dCTP <=> PPi + NH3 + H+ + dUMP  (cytosol)
   Genes: 1293598_._3_._peg_._37

5. ATP:deoxyuridine 5'-phosphotransferase, EC 2.7.1.21
   ATP + Deoxyuridine <=> ADP + H+ + dUMP  (cytosol)
   Genes: 1293598_._3_._peg_._2209

6. ATP:dUMP phosphotransferase, EC 2.7.4.4, 2.7.4.9
   ATP + H+ + dUMP <=> ADP + dUDP  (cytosol)
   Genes: 1293598_._3_._peg_._1634

7. ATP:dUDP phosphotransferase, EC 2.7.4.6
   ATP + dUDP <=> ADP + dUTP  (cytosol)
   Genes: 1293598_._3_._peg_._3037

8. dUTP nucleotidohydrolase, EC 3.6.1.19, 3.6.1.23
   H2O + dUTP => PPi + 2 H+ + dUMP  (cytosol)
   Genes: 1293598_._3_._peg_._2131 or (1293598_._3_._peg_._2061 or 1293598_._3_._peg_._2062)

9. 5,10-Methylenetetrahydrofolate:dUMP C-methyltransferase, EC 2.1.1.45
   5-10-Methylenetetrahydrofolate + dUMP => dTMP + Dihydrofolate  (cytosol)
   Genes: 1293598_._3_._peg_._187

10. ATP:thymidine 5'-phosphotransferase, EC 2.7.1.21
   ATP + Thymidine <=> ADP + H+ + dTMP  (cytosol)
   Genes: 1293598_._3_._peg_._2209

11. ATP:dTMP phosphotransferase, EC 2.7.4.12, 2.7.4.13, 2.7.4.9
   ATP + H+ + dTMP <=> ADP + dTDP  (cytosol)
   Genes: 1293598_._3_._peg_._888 or 1293598_._3_._peg_._889

12. ATP:dTDP phosphotransferase, EC 2.7.4.6
   ATP + dTDP <=> ADP + TTP  (cytosol)
   Genes: 1293598_._3_._peg_._3037

13. ATP:dCMP phosphotransferase, EC 2.7.4.14, 2.7.4.25
   ATP + H+ + dCMP <=> ADP + dCDP  (cytosol)
   Genes: 1293598_._3_._peg_._204

14. NADPH:oxidized-thioredoxin oxidoreductase, EC 1.6.4.5, 1.8.1.9
   NADPH + H+ + trdox <=> NADP + trdrd  (cytosol)
   Genes: 1293598_._3_._peg_._1182 or 1293598_._3_._peg_._1995

15. 2'-Deoxyuridine 5'-triphosphate:oxydized-thioredoxin 2'-oxidoreductase, EC 1.17.4.2
   CTP + trdrd => H2O + dCTP + trdox  (cytosol)
   Genes: 1293598_._3_._peg_._2678 or 1293598_._3_._peg_._2679 or 1293598_._3_._peg_._2680

16. 2'-Deoxyuridine 5'-triphosphate:oxydized-thioredoxin 2'-oxidoreductase, EC 1.17.4.2
   UTP + trdrd => H2O + dUTP + trdox  (cytosol)
   Genes: 1293598_._3_._peg_._2678 or 1293598_._3_._peg_._2679 or 1293598_._3_._peg_._2680

17. 2'-Deoxyuridine 5'-diphosphate:oxidized-thioredoxin 2'-oxidoreductase, EC 1.17.4.1
   UDP + trdrd => H2O + dUDP + trdox  (cytosol)
   Genes: (1293598_._3_._peg_._110 or 1293598_._3_._peg_._111) and 1293598_._3_._peg_._112 and 1293598_._3_._peg_._2975

18. ATP:CDP phosphotransferase, EC 2.7.4.6
   ATP + CDP <=> ADP + CTP  (cytosol)
   Genes: 1293598_._3_._peg_._3037

19. UTP:ammonia ligase(ADP-forming), EC 6.3.4.2
   ATP + NH3 + UTP <=> ADP + Phosphate + CTP + 2 H+  (cytosol)
   Genes: 1293598_._3_._peg_._2624 or 1293598_._3_._peg_._543

20. dCMP aminohydrolase, EC 3.5.4.12
   H2O + H+ + dCMP => NH3 + dUMP  (cytosol)
   Genes: 1293598_._3_._peg_._91

21. (S)-Dihydroorotate amidohydrolase, EC 3.5.2.3
   H2O + S-Dihydroorotate <=> H+ + N-Carbamoyl-L-aspartate  (cytosol)
   Genes: 1293598_._3_._peg_._131

22. ITP:cytidine 5'-phosphotransferase, EC 2.7.1.48
   ITP + Cytidine <=> CMP + H+ + IDP  (cytosol)
   Genes: 1293598_._3_._peg_._204

23. ITP:uridine 5'-phosphotransferase, EC 2.7.1.48
   ITP + Uridine <=> H+ + IDP + UMP  (cytosol)
   Genes: 1293598_._3_._peg_._2928 or 1293598_._3_._peg_._2929

24. GTP:uridine 5'-phosphotransferase, EC 2.7.1.48
   GTP + Uridine <=> GDP + H+ + UMP  (cytosol)
   Genes: 1293598_._3_._peg_._2928 or 1293598_._3_._peg_._2929

25. ATP:UMP phosphotransferase, EC 2.7.4.14, 2.7.4.22, 2.7.4.4
   ATP + H+ + UMP <=> ADP + UDP  (cytosol)
   Genes: 1293598_._3_._peg_._2360 or 1293598_._3_._peg_._1634

26. ATP:uridine 5'-phosphotransferase, EC 2.7.1.48
   ATP + Uridine <=> ADP + H+ + UMP  (cytosol)
   Genes: 1293598_._3_._peg_._2928 or 1293598_._3_._peg_._2929

27. GTP:cytidine 5'-phosphotransferase, EC 2.7.1.-, 2.7.1.48
   GTP + Cytidine <=> GDP + CMP + H+  (cytosol)
   Genes: 1293598_._3_._peg_._2928 or 1293598_._3_._peg_._2929

28. 2',3'-Cyclic CMP 3'-nucleotidohydrolase, EC 3.1.4.16
   H2O + 2',3'-Cyclic CMP => H+ + 3'-CMP  (cytosol)
   Genes: 1293598_._3_._peg_._233 or 1293598_._3_._peg_._234

29. 2',3'-Cyclic UMP 3'-nucleotidohydrolase, EC 3.1.4.16
   H2O + 2',3'-Cyclic UMP => H+ + 3'-UMP  (cytosol)
   Genes: 1293598_._3_._peg_._233 or 1293598_._3_._peg_._234

30. hydrogen-carbonate:L-glutamine amido-ligase (ADP-forming, carbamate-phosphorylating), EC 6.3.5.5
   H2O + 2 ATP + L-Glutamine + H2CO3 => 2 ADP + Phosphate + L-Glutamate + 2 H+ + Carbamoylphosphate  (cytosol)
   Genes: 1293598_._3_._peg_._132 and 1293598_._3_._peg_._133

31. Carbamoyl-phosphate:L-aspartate carbamoyltransferase, EC 2.1.3.2
   L-Aspartate + Carbamoylphosphate => Phosphate + H+ + N-Carbamoyl-L-aspartate  (cytosol)
   Genes: 1293598_._3_._peg_._130

32. ATP:cytidine 5'-phosphotransferase, EC 2.7.1.-, 2.7.1.213, 2.7.1.48
   ATP + Cytidine <=> ADP + CMP + H+  (cytosol)
   Genes: 1293598_._3_._peg_._2928 or 1293598_._3_._peg_._2929

33. Deoxycytidine aminohydrolase, EC 3.5.4.14, 3.5.4.5
   H2O + H+ + Deoxycytidine => NH3 + Deoxyuridine  (cytosol)
   Genes: 1293598_._3_._peg_._37 or 1293598_._3_._peg_._1646

34. deoxyuridine:orthophosphate 2-deoxy-D-ribosyltransferase, EC 2.4.2.1, 2.4.2.23, 2.4.2.3
   Phosphate + Deoxyuridine <=> Uracil + deoxyribose-1-phosphate  (cytosol)
   Genes: 1293598_._3_._peg_._1445 or 1293598_._3_._peg_._1458

35. uracil hydro-lyase (adding D-ribose 5-phosphate;pseudouridine-5'-phosphate-forming), EC 3.2.-.-, 4.2.1.70
   Uracil + ribose-5-phosphate => H2O + Pseudouridine 5'-phosphate  (cytosol)
   Genes: (1293598_._3_._peg_._1193 or 1293598_._3_._peg_._125 or 1293598_._3_._peg_._126) and (1293598_._3_._peg_._211 or 1293598_._3_._peg_._212) and 1293598_._3_._peg_._2078

36. UMP:diphosphate phospho-alpha-D-ribosyltransferase, EC 2.4.2.9
   Uracil + PRPP => PPi + H+ + UMP  (cytosol)
   Genes: 1293598_._3_._peg_._127 and 1293598_._3_._peg_._2201

37. Uridine:phosphate alpha-D-ribosyltransferase, EC 2.4.2.2, 2.4.2.3
   Phosphate + Uridine <=> Uracil + Ribose 1-phosphate  (cytosol)
   Genes: 1293598_._3_._peg_._1458

38. Cytidine:orthophosphate alpha-D-ribosyltransferase, EC 2.4.2.2
   Phosphate + Cytidine <=> Cytosine + Ribose 1-phosphate  (cytosol)
   Genes: 1293598_._3_._peg_._1458

39. (S)-dihydroorotate:fumarate oxidoreductase, EC 1.3.3.1, 1.3.98.1
   O2 + S-Dihydroorotate => H2O2 + Orotate  (cytosol)
   Genes: 1293598_._3_._peg_._2529 or 1293598_._3_._peg_._2530

40. Orotidine-5'-phosphate:diphosphate phospho-alpha-D-ribosyl-transferase, EC 2.4.2.10
   PRPP + Orotate => PPi + H+ + Orotidylic acid  (cytosol)
   Genes: 1293598_._3_._peg_._137 or (1293598_._3_._peg_._1846 or 1293598_._3_._peg_._1847)

41. orotidine-5'-phosphate carboxy-lyase (UMP-forming), EC 4.1.1.23
   H+ + Orotidylic acid => CO2 + UMP  (cytosol)
   Genes: 1293598_._3_._peg_._135 or 1293598_._3_._peg_._136

42. Cytidine aminohydrolase, EC 3.5.4.5
   H2O + H+ + Cytidine => NH3 + Uridine  (cytosol)
   Genes: 1293598_._3_._peg_._37 or 1293598_._3_._peg_._1646

43. ATP:UDP phosphotransferase, EC 2.7.4.6
   ATP + UDP <=> ADP + UTP  (cytosol)
   Genes: 1293598_._3_._peg_._3037

44. UTP:L-glutamine amido-ligase (ADP-forming), EC 6.3.4.2
   H2O + ATP + L-Glutamine + UTP => ADP + Phosphate + L-Glutamate + CTP + 2 H+  (cytosol)
   Genes: 1293598_._3_._peg_._2624 or 1293598_._3_._peg_._543

45. UTP:cytidine 5'-phosphotransferase, EC 2.7.1.48
   UTP + Cytidine <=> UDP + CMP + H+  (cytosol)
   Genes: 1293598_._3_._peg_._2928 or 1293598_._3_._peg_._2929